Transport, Golgi Apparatus in an organism or community that the file does not name
Subsystem of Model Exported from COBRA Toolbox (Ampholyt/ppa-yli-comparison), a genome-scale metabolic model of an organism or community that the file does not name. It holds 13 reactions.

reaction | equation | compartment | EC | gene rule | PMID
m7masnB transport from endoplasmic reticulum to Golgi apparatus | G10694 [endoplasmic_reticulum] <=> G10694 [Golgi] | several | - | - | -
O-linked mannosyl transport, Golgi | (Man)1 (Ser/Thr)1 [endoplasmic_reticulum] <=> (Man)1 (Ser/Thr)1 [Golgi] | several | - | - | -
Chitin transport, Golgi | Chitin (monomer) [Golgi] <=> Chitin (monomer) [cytoplasm] | several | - | - | -
Mannan transport into Golgi | Mannan [cytoplasm] <=> Mannan [Golgi] | several | - | - | -
GDP intracellular transport | GDP [Golgi] <=> GDP [cytoplasm] | several | - | - | -
GDP-mannose antiport | GMP [Golgi] + GDP-D-mannose [cytoplasm] => GMP [cytoplasm] + GDP-D-mannose [Golgi] | several | - | - | -
UDPgalactose transport (Golgi apparatus) | UDPgalactose [cytoplasm] => UDPgalactose [Golgi] | several | - | - | -
Orthophosphate golgi transport | H+ [cytoplasm] + Phosphate [cytoplasm] <=> Phosphate [Golgi] + H+ [Golgi] | several | - | - | -
ADP-ATP golgi transport | ATP [cytoplasm] + ADP [Golgi] + H+ [Golgi] <=> H+ [cytoplasm] + ADP [cytoplasm] + ATP [Golgi] | several | - | - | -
CO2 Golgi transport | CO2 [cytoplasm] <=> CO2 [Golgi] | several | - | - | -
phosphatidylethanolamine Golgi transport, yeast-specific | phosphatidylethanolamine, yeast-specific [cytoplasm] <=> phosphatidylethanolamine, yeast-specific [Golgi] | several | - | - | -
phosphatidylserine Golgi transport, yeast-specific | phosphatidylserine, yeast-specific [cytoplasm] <=> phosphatidylserine, yeast-specific [Golgi] | several | - | - | -
Water transport into golgi | H2O [cytoplasm] <=> H2O [Golgi] | several | - | - | -